Mycoplasma_L_sp__MAG_03__testmultiplegenomes_RAST_fbamodel_SEED_model (TheMEMOLab/SalmonMicrobialGenomeAtlas_SMGA): Lipopolysaccharide biosynthesis
Organism: an organism or community that the file does not name
16 reactions.
The model file names no subsystems; reactions are grouped by the subsystem or pathway that their identifiers have in BiGG, VMH, KEGG or MetaCyc, so a group may be only a fragment of its pathway.

- Sedoheptulose7-phosphate -> D-Glycero-D-manno-heptose7-phosphate in the cytosol_0. D glycero beta D manno heptose 7 phosphate aldose ketose isomerase (EC 5.3.1.28), encoded by unknown gene.
- D-Glycero-D-manno-heptose7-phosphate + ATP -> D-Glycero-D-manno-heptose1-7-bisphosphate + ADP + H+ in the cytosol_0. ATP D glycero beta D manno heptose 7 phosphate 1 phosphotransferase (EC 2.7.1.167), encoded by unknown gene.
- D-Glycero-D-manno-heptose1-7-bisphosphate + H2O -> D-Glycero-D-manno-heptose1-phosphate + Phosphate in the cytosol_0. D glycero beta D manno heptose 1 7 bisphosphate 7 phosphohydrolase (EC 3.1.3.82), encoded by unknown gene.
- ATP + D-Glycero-D-manno-heptose1-phosphate -> ADP-D-glycero-D-manno-heptose + PPi in the cytosol_0. ATP D glycero beta D manno heptose 1 phosphate adenylyltransferase (EC 2.7.7.70), encoded by unknown gene.
- ADP-D-glycero-D-manno-heptose -> ADP-L-glycero-D-manno-heptose in the cytosol_0. ADP-D-glycero-D-manno-heptose 6-epimerase (EC 5.1.3.20), encoded by unknown gene.
- UDP-N-acetylglucosamine + HMA + H+ -> ACP + UDP-3-O-(beta-hydroxymyristoyl)-N-acetylglucosamine in the cytosol_0. 3 Hydroxytetradecanoly acyl carrier protein UDP N acetyl glucosamine 3 O 3 hydroxytetradecanoyltransferase (EC 2.3.1.129), encoded by unknown gene.
- UDP-3-O-(beta-hydroxymyristoyl)-N-acetylglucosamine + H2O -> UDP-3-O-(beta-hydroxymyristoyl)-D-glucosamine + Acetate in the cytosol_0. UDP 3 O 3R 3 hydroxymyristoyl N acetylglucosamine amidohydrolase (EC 3.5.1.108), encoded by unknown gene.
- UDP-3-O-(beta-hydroxymyristoyl)-D-glucosamine + HMA -> ACP + UDP-2,3-bis(3-hydroxytetradecanoyl)glucosamine in the cytosol_0. 3R 3 hydroxymyristoyl acyl carrier protein UDP 3 O 3R 3 hydroxymyristoyl alpha D glucosamine N acetyltransferase (EC 2.3.1.191), encoded by unknown gene.
- UDP-2,3-bis(3-hydroxytetradecanoyl)glucosamine + H2O -> UMP + 2 H+ + Lipid X in the cytosol_0. UDP 2 3 bis3R 3 hydroxymyristoyl alpha D glucosamine 2 3 bis3R 3 hydroxymyristoyl beta D glucosaminyl 1 phosphate phosphohydrolase (EC 3.6.1.54), encoded by unknown gene.
- Lipid X + UDP-2,3-bis(3-hydroxytetradecanoyl)glucosamine -> UDP + Lipid A disaccharide in the cytosol_0. UDP 2 3 bis3 hydroxytetradecanoylglucosamine 2 3 bis 3 hydroxytetradecanoyl alpha D glucosaminyl 1 phosphate 2 3 bis3 hydroxytetradecanoyl glucosaminyltransferase (EC 2.4.1.182), encoded by unknown gene.
- ATP + Lipid A disaccharide -> Lipid IV(A) + ADP + H+ in the cytosol_0. ATP 2 3 2 3 tetrakis3 hydroxytetradecanoyl D glucosaminyl beta D 1 6 glucosaminyl alpha phosphate 4 O phosphotransferase (EC 2.7.1.130), encoded by unknown gene.
- Lipid IV(A) + CMP-KDO -> CMP + KDO-lipid IV(A) + H+ in the cytosol_0. CMP 3 deoxy D manno oct 2 ulosonate lipid IVA 3 deoxy D manno oct 2 ulosonate transferase (EC 2.4.99.12), encoded by unknown gene.
- CMP-KDO + KDO-lipid IV(A) -> H+ + kdo2-lipid iva + CMP in the cytosol_0. CMP 3 deoxy D manno oct 2 ulosonate KDO lipid IVA 3 deoxy D manno oct 2 ulosonate transferase (EC 2.4.99.13), encoded by unknown gene.
- Dodecanoyl-ACP + kdo2-lipid iva -> Lauroyl-KDO2-lipid IV(A) + ACP in the cytosol_0. Endotoxin Synthesis (lauroyl transferase) (EC 2.3.1.-, 2.3.1.241), encoded by unknown gene.
- Myristoyl-ACP + Lauroyl-KDO2-lipid IV(A) -> ACP + kdo2-lipid a in the cytosol_0. Endotoxin Synthesis (myristoyl transferase) (EC 2.3.1.-), encoded by unknown gene.
- KDO + CTP -> PPi + H+ + CMP-KDO in the cytosol_0. CTP:3-deoxy-D-manno-octulosonate cytidylyltransferase (EC 2.7.7.38), encoded by unknown gene.